# Cardiolipin Biosynthesis CL(11:0/i-14:0/i-14:0/21:0) (SMP0262148)

Organism: Mus musculus
Category: Metabolite Pathway / Metabolic

## Description
Cardiolipin (CL) is an important component of the inner mitochondrial membrane where it constitutes about 20% of the total lipid composition. It is essential for the optimal function of numerous enzymes that are involved in mitochondrial energy metabolism (Wikipedia). Cardiolipin biosynthesis occurs mainly in the mitochondria, but there also exists an alternative synthesis route for CDP-diacylglycerol that takes place in the endoplasmic reticulum. This second route may supplement this pathway. All membrane-localized enzymes are coloured dark green in the image. First, dihydroxyacetone phosphate (or glycerone phosphate) from glycolysis is used by the cytosolic enzyme glycerol-3-phosphate dehydrogenase [NAD(+)] to synthesize sn-glycerol 3-phosphate. Second, the mitochondrial outer membrane enzyme glycerol-3-phosphate acyltransferase esterifies an acyl-group to the sn-1 position of sn-glycerol 3-phosphate to form 1-acyl-sn-glycerol 3-phosphate (lysophosphatidic acid or LPA). Third, the enzyme 1-acyl-sn-glycerol-3-phosphate acyltransferase converts LPA into phosphatidic acid (PA or 1,2-diacyl-sn-glycerol 3-phosphate) by esterifying an acyl-group to the sn-2 position of the glycerol backbone. PA is then transferred to the inner mitochondrial membrane to continue cardiolipin synthesis. Fourth, magnesium-dependent phosphatidate cytidylyltransferase catalyzes the conversion of PA into CDP-diacylglycerol. Fifth, CDP-diacylglycerol--glycerol-3-phosphate 3-phosphatidyltransferase synthesizes phosphatidylglycerophosphate (PGP). Sixth, phosphatidylglycerophosphatase and protein-tyrosine phosphatase dephosphorylates PGP to form phosphatidylglycerol (PG). Last, cardiolipin synthase catalyzes the synthesis of cardiolipin by transferring a phosphatidyl group from a second CDP-diacylglycerol to PG. It requires a divalent metal cation cofactor.

## Proteins
Glycerol-3-phosphate dehydrogenase [NAD(+)], cytoplasmic (Gpd1, P13707); Glycerol-3-phosphate dehydrogenase [NAD(+)], cytoplasmic (Gpd1, Q5DTS5); 1-Acyl-sn-glycerol-3-phosphate acyltransferase epsilon (Agpat5, Q9D1E8); 1-acyl-sn-glycerol-3-phosphate acyltransferase epsilon (Agpat5, Q8CGN6); Phosphatidate cytidylyltransferase 2 (Cds2, Q99L43); Phosphatidate cytidylyltransferase 2 (Cds2, Q6NSU1); CDP-diacylglycerol--glycerol-3-phosphate 3-phosphatidyltransferase, mitochondrial (Pgs1, Q8BHF7); CDP-diacylglycerol--glycerol-3-phosphate 3-phosphatidyltransferase, mitochondrial (Pgs1, Q8R4R7); Phosphatidylglycerophosphatase and protein-tyrosine phosphatase 1 (Ptpmt1, Q66GT5); Phosphatidylglycerophosphatase and protein-tyrosine phosphatase 1 (Ptpmt1, Q9D622); Glycerol-3-phosphate acyltransferase; Cardiolipin synthase

## Genes in the diagram
Gpam, Crls1

## Metabolites
Coenzyme A; Cytidine monophosphate; Cytidine triphosphate; Dihydroxyacetone phosphate; Glycerol 3-phosphate; Hydrogen Ion; Isotetradecanoyl-CoA; NAD; NADH; PG(16:0/16:0); Phosphate; Pyrophosphate; Undecanoyl-CoA; Water

## Reactions among these elements
1. Dihydroxyacetone phosphate + NADH => Glycerol 3-phosphate + NAD; catalyst: Glycerol-3-phosphate dehydrogenase [NAD(+)], cytoplasmic (Gpd1)

## References
PMID 3027100, PMID 3755721, PMID 3015943, PMID 1721057, PMID 16682971, PMID 16141072